Purine metabolism - Synechococcus sp. WH 8103
KEGG pathway synw00230
Organism: Synechococcus sp. WH 8103 (Prokaryotes > Bacteria > Cyanobacteriota > Synechococcus)
Genes are placed on KEGG's reference pathway by orthology. The organism may not use every step.
Class: Metabolism > Nucleotide metabolism

## De novo purine biosynthesis, PRPP + glutamine => IMP (module M00048, complete in this genome)
1. 5-Phospho-alpha-D-ribose 1-diphosphate + L-Glutamine => 5-Phosphoribosylamine. 5-Phosphoribosylamine + Diphosphate + L-Glutamate <=> L-Glutamine + 5-Phospho-alpha-D-ribose 1-diphosphate + H2O (R01072, EC 2.4.2.14). Catalysed by amidophosphoribosyltransferase: purF (SynWH8103_00005).
2. 5-Phosphoribosylamine => 5'-Phosphoribosylglycinamide. ATP + 5-Phosphoribosylamine + Glycine <=> ADP + Orthophosphate + 5'-Phosphoribosylglycinamide (R04144, EC 6.3.4.13). Catalysed by phosphoribosylamine---glycine ligase: purD (SynWH8103_00635).
3. 5'-Phosphoribosylglycinamide => 5'-Phosphoribosyl-N-formylglycinamide. 10-Formyltetrahydrofolate + 5'-Phosphoribosylglycinamide <=> Tetrahydrofolate + 5'-Phosphoribosyl-N-formylglycinamide (R04325, EC 2.1.2.2). Catalysed by phosphoribosylglycinamide formyltransferase 1: purN (SynWH8103_01400). Alternatively: Formate + ATP + 5'-Phosphoribosylglycinamide <=> ADP + Orthophosphate + 5'-Phosphoribosyl-N-formylglycinamide (R06974, EC 6.3.1.21). Catalysed by phosphoribosylglycinamide formyltransferase 2: purT (SynWH8103_02909).
4. 5'-Phosphoribosyl-N-formylglycinamide => 2-(Formamido)-N1-(5'-phosphoribosyl)acetamidine. ATP + 5'-Phosphoribosyl-N-formylglycinamide + L-Glutamine + H2O <=> ADP + Orthophosphate + 2-(Formamido)-N1-(5'-phosphoribosyl)acetamidine + L-Glutamate (R04463, EC 6.3.5.3). Catalysed by phosphoribosylformylglycinamidine synthase subunit PurS: purS (SynWH8103_00905); phosphoribosylformylglycinamidine synthase subunit PurQ / glutaminase: purQ (SynWH8103_00904); phosphoribosylformylglycinamidine synthase subunit PurL: purL (SynWH8103_00003).
5. 2-(Formamido)-N1-(5'-phosphoribosyl)acetamidine => Aminoimidazole ribotide. ATP + 2-(Formamido)-N1-(5'-phosphoribosyl)acetamidine <=> ADP + Orthophosphate + Aminoimidazole ribotide (R04208, EC 6.3.3.1). Catalysed by phosphoribosylformylglycinamidine cyclo-ligase: purM (SynWH8103_02334).
6. Aminoimidazole ribotide => 5-Carboxyamino-1-(5-phospho-D-ribosyl)imidazole. ATP + Aminoimidazole ribotide + HCO3- <=> ADP + Orthophosphate + 5-Carboxyamino-1-(5-phospho-D-ribosyl)imidazole (R07404, EC 6.3.4.18). Catalysed by 5-(carboxyamino)imidazole ribonucleotide synthase: purK (SynWH8103_01451).
7. 5-Carboxyamino-1-(5-phospho-D-ribosyl)imidazole <=> 1-(5-Phospho-D-ribosyl)-5-amino-4-imidazolecarboxylate (R07405, EC 5.4.99.18). Catalysed by 5-(carboxyamino)imidazole ribonucleotide mutase: purE (SynWH8103_02623).
8. 1-(5-Phospho-D-ribosyl)-5-amino-4-imidazolecarboxylate <=> 1-(5'-Phosphoribosyl)-5-amino-4-(N-succinocarboxamide)-imidazole. ATP + 1-(5-Phospho-D-ribosyl)-5-amino-4-imidazolecarboxylate + L-Aspartate <=> ADP + Orthophosphate + 1-(5'-Phosphoribosyl)-5-amino-4-(N-succinocarboxamide)-imidazole (R04591, EC 6.3.2.6). Catalysed by phosphoribosylaminoimidazole-succinocarboxamide synthase: purC (SynWH8103_00637).
9. 1-(5'-Phosphoribosyl)-5-amino-4-(N-succinocarboxamide)-imidazole <=> 1-(5'-Phosphoribosyl)-5-amino-4-imidazolecarboxamide. 1-(5'-Phosphoribosyl)-5-amino-4-(N-succinocarboxamide)-imidazole <=> Fumarate + 1-(5'-Phosphoribosyl)-5-amino-4-imidazolecarboxamide (R04559, EC 4.3.2.2). Catalysed by adenylosuccinate lyase: purB (SynWH8103_00452).
10. 1-(5'-Phosphoribosyl)-5-amino-4-imidazolecarboxamide => 1-(5'-Phosphoribosyl)-5-formamido-4-imidazolecarboxamide. 10-Formyltetrahydrofolate + 1-(5'-Phosphoribosyl)-5-amino-4-imidazolecarboxamide <=> Tetrahydrofolate + 1-(5'-Phosphoribosyl)-5-formamido-4-imidazolecarboxamide (R04560, EC 2.1.2.3). Catalysed by phosphoribosylaminoimidazolecarboxamide formyltransferase / IMP cyclohydrolase: purH (SynWH8103_00271).
11. 1-(5'-Phosphoribosyl)-5-formamido-4-imidazolecarboxamide <=> IMP. IMP + H2O <=> 1-(5'-Phosphoribosyl)-5-formamido-4-imidazolecarboxamide (R01127, EC 3.5.4.10). Catalysed by phosphoribosylaminoimidazolecarboxamide formyltransferase / IMP cyclohydrolase: purH.

## Guanine ribonucleotide biosynthesis, IMP => GDP,GTP (module M00050, complete in this genome)
1. IMP => Xanthosine 5'-phosphate. IMP + NAD+ + H2O <=> Xanthosine 5'-phosphate + NADH + H+ (R01130, EC 1.1.1.205). Catalysed by IMP dehydrogenase: SynWH8103_00826.
2. Xanthosine 5'-phosphate => GMP. ATP + Xanthosine 5'-phosphate + Ammonia <=> AMP + Diphosphate + GMP (R01230, EC 6.3.5.2). Catalysed by GMP synthase (glutamine-hydrolysing): guaA (SynWH8103_00048). Alternatively: ATP + Xanthosine 5'-phosphate + L-Glutamine + H2O <=> AMP + Diphosphate + GMP + L-Glutamate (R01231, EC 6.3.5.2). Catalysed by GMP synthase (glutamine-hydrolysing): guaA.
3. GMP <=> GDP. ATP + GMP <=> ADP + GDP (R00332, EC 2.7.4.8). Catalysed by guanylate kinase: gmk (SynWH8103_02092).
4. GDP <=> GTP. ATP + GDP <=> ADP + GTP (R00330, EC 2.7.4.6). Catalysed by nucleoside-diphosphate kinase: ndk (SynWH8103_02709).

## Adenine ribonucleotide biosynthesis, IMP => ADP,ATP (module M00049, complete in this genome)
1. IMP => N6-(1,2-Dicarboxyethyl)-AMP. GTP + IMP + L-Aspartate <=> GDP + Orthophosphate + N6-(1,2-Dicarboxyethyl)-AMP (R01135, EC 6.3.4.4). Catalysed by adenylosuccinate synthase: purA (SynWH8103_02029).
2. N6-(1,2-Dicarboxyethyl)-AMP => AMP. N6-(1,2-Dicarboxyethyl)-AMP <=> Fumarate + AMP (R01083, EC 4.3.2.2). Catalysed by adenylosuccinate lyase: purB.
3. AMP <=> ADP. ATP + AMP <=> 2 ADP (R00127, EC 2.7.4.3). Catalysed by adenylate kinase: adk (SynWH8103_02396).
4. ADP <=> ATP. ATP + NDP <=> ADP + Nucleoside triphosphate (R00331, EC 2.7.4.6). Catalysed by nucleoside-diphosphate kinase: ndk.

## Adenine ribonucleotide degradation, AMP => Urate (module M00958, partly present)
1. AMP => IMP. Reaction R00181. No gene is listed for this step.
2. IMP => Inosine. IMP + H2O <=> Inosine + Orthophosphate (R01126, EC 3.1.3.5). Catalysed by 5'/3'-nucleotidase: surE (SynWH8103_01828); 5'-nucleotidase / UDP-sugar diphosphatase: SynWH8103_02749.
3. From the substrate of step 1: AMP => Adenosine. AMP + H2O <=> Adenosine + Orthophosphate (R00183, EC 3.1.3.5). Catalysed by 5'/3'-nucleotidase: surE; 5'-nucleotidase / UDP-sugar diphosphatase: SynWH8103_02749.
4. Adenosine => Inosine. Adenosine + H2O <=> Inosine + Ammonia (R01560, EC 3.5.4.4). Catalysed by purine-nucleoside/S-methyl-5'-thioadenosine phosphorylase / adenosine deaminase: SynWH8103_01994.
5. Inosine <=> Hypoxanthine. Inosine + Orthophosphate <=> Hypoxanthine + alpha-D-Ribose 1-phosphate (R01863, EC 2.4.2.1). Catalysed by purine-nucleoside/S-methyl-5'-thioadenosine phosphorylase / adenosine deaminase: SynWH8103_01994.
6. Hypoxanthine => Xanthine. Reaction R01768 or R01769. No gene is listed for this step.
7. Xanthine => Urate. Reaction R02103 or R02107. No gene is listed for this step.

## Guanine ribonucleotide degradation, GMP => Urate (module M00959, partly present)
1. GMP => Guanosine. GMP + H2O <=> Guanosine + Orthophosphate (R01227, EC 3.1.3.5). Catalysed by 5'/3'-nucleotidase: surE; 5'-nucleotidase / UDP-sugar diphosphatase: SynWH8103_02749.
2. Guanosine <=> Guanine. Guanosine + Orthophosphate <=> Guanine + alpha-D-Ribose 1-phosphate (R02147, EC 2.4.2.1). Catalysed by purine-nucleoside/S-methyl-5'-thioadenosine phosphorylase / adenosine deaminase: SynWH8103_01994.
3. Guanine => Xanthine. Reaction R01676. No gene is listed for this step.
4. Xanthine => Urate. Reaction R02103 or R02107. No gene is listed for this step.

## Further reactions
- D-Ribose 5-phosphate => 5-Phospho-alpha-D-ribose 1-diphosphate. ATP + D-Ribose 5-phosphate <=> AMP + 5-Phospho-alpha-D-ribose 1-diphosphate (R01049, EC 2.7.6.1). Catalysed by ribose-phosphate pyrophosphokinase: prsA (SynWH8103_01104).
- 1-(5'-Phosphoribosyl)-5-amino-4-imidazolecarboxamide <=> 5-Amino-4-imidazolecarboxyamide. 1-(5'-Phosphoribosyl)-5-amino-4-imidazolecarboxamide + Diphosphate <=> 5-Amino-4-imidazolecarboxyamide + 5-Phospho-alpha-D-ribose 1-diphosphate (R04378, EC 2.4.2.7). Catalysed by adenine phosphoribosyltransferase: apt (SynWH8103_00927).
- dAMP <=> dADP. ATP + dAMP <=> ADP + dADP (R01547, EC 2.7.4.3). Catalysed by adenylate kinase: adk.
- dADP <=> dATP. ATP + dADP <=> ADP + dATP (R01137, EC 2.7.4.6). Catalysed by nucleoside-diphosphate kinase: ndk.
- dAMP <=> Deoxyadenosine. dAMP + H2O <=> Deoxyadenosine + Orthophosphate (R02088, EC 3.1.3.5). Catalysed by 5'/3'-nucleotidase: surE; 5'-nucleotidase / UDP-sugar diphosphatase: SynWH8103_02749.
- AMP <=> Adenine. AMP + Diphosphate <=> Adenine + 5-Phospho-alpha-D-ribose 1-diphosphate (R00190, EC 2.4.2.7). Catalysed by adenine phosphoribosyltransferase: apt.
- Adenosine <=> Adenine. Adenosine + Orthophosphate <=> Adenine + alpha-D-Ribose 1-phosphate (R01561, EC 2.4.2.1). Catalysed by purine-nucleoside/S-methyl-5'-thioadenosine phosphorylase / adenosine deaminase: SynWH8103_01994.
- Xanthine => Xanthosine 5'-phosphate. Xanthosine 5'-phosphate + Diphosphate <=> Xanthine + 5-Phospho-alpha-D-ribose 1-diphosphate (R02142, EC 2.4.2.22). Catalysed by xanthine phosphoribosyltransferase: SynWH8103_02068.
- Xanthosine 5'-phosphate => Xanthosine. Xanthosine 5'-phosphate + H2O <=> Xanthosine + Orthophosphate (R02719, EC 3.1.3.5). Catalysed by 5'/3'-nucleotidase: surE; 5'-nucleotidase / UDP-sugar diphosphatase: SynWH8103_02749.
- Urea => HCO3- + Ammonia. Urea + 2 H2O <=> HCO3- + 2 Ammonia (R13420, EC 3.5.1.5). Catalysed by urease subunit alpha: ureC (SynWH8103_02830); urease subunit beta: ureB (SynWH8103_02829); urease subunit gamma: ureA (SynWH8103_02828).
- ADP => P1,P4-Bis(5'-adenosyl)tetraphosphate. ADP + ATP <=> Orthophosphate + P1,P4-Bis(5'-adenosyl)tetraphosphate (R00126, EC 2.7.7.53). Catalysed by sulfate adenylyltransferase (ADP) / ATP adenylyltransferase: SynWH8103_01370.
- ATP => 3',5'-Cyclic AMP. ATP <=> 3',5'-Cyclic AMP + Diphosphate (R00089, EC 4.6.1.1). Catalysed by adenylate cyclase: SynWH8103_02712, SynWH8103_02607.
- 3',5'-Cyclic AMP => AMP. 3',5'-Cyclic AMP + H2O <=> AMP (R00191, EC 3.1.4.53). Catalysed by 3',5'-cyclic-AMP phosphodiesterase: SynWH8103_00986.
- ATP => dATP. dATP + Thioredoxin disulfide + H2O <=> ATP + Thioredoxin (R02014, EC 1.17.4.2). Catalysed by ribonucleotide reductase, class II: nrdJ (SynWH8103_01295).
- Guanine => GMP. GMP + Diphosphate <=> Guanine + 5-Phospho-alpha-D-ribose 1-diphosphate (R01229, EC 2.4.2.22). Catalysed by xanthine phosphoribosyltransferase: SynWH8103_02068.
- dGDP <=> dGTP. ATP + dGDP <=> ADP + dGTP (R01857, EC 2.7.4.6). Catalysed by nucleoside-diphosphate kinase: ndk.
- dGTP => dGMP. dGTP + H2O <=> dGMP + Diphosphate (R01855, EC 3.6.1.-). Catalysed by XTP/dITP diphosphohydrolase: rdgB (SynWH8103_00253).
- dGMP <=> Deoxyguanosine. dGMP + H2O <=> Deoxyguanosine + Orthophosphate (R01968, EC 3.1.3.5). Catalysed by 5'/3'-nucleotidase: surE; 5'-nucleotidase / UDP-sugar diphosphatase: SynWH8103_02749.
- dGMP <=> dGDP. ATP + dGMP <=> ADP + dGDP (R02090, EC 2.7.4.8). Catalysed by guanylate kinase: gmk.
- N6-Succino-2-amino-2'-deoxyadenylate => dZMP. N6-Succino-2-amino-2'-deoxyadenylate <=> dZMP + Fumarate (R12851, EC 4.3.2.2). Catalysed by adenylosuccinate lyase: purB.
- dZMP => dZDP. dZMP + ATP <=> dZDP + ADP (R12852, EC 2.7.4.8). Catalysed by guanylate kinase: gmk.
- dZDP => dZTP. dZDP + ATP <=> dZTP + ADP (R12853, EC 2.7.4.6). Catalysed by nucleoside-diphosphate kinase: ndk.
- GTP => Guanosine 3'-diphosphate 5'-triphosphate. ATP + GTP <=> AMP + Guanosine 3'-diphosphate 5'-triphosphate (R00429, EC 2.7.6.5). Catalysed by GTP diphosphokinase / guanosine-3',5'-bis(diphosphate) 3'-diphosphatase: SynWH8103_02665.
- Guanosine 3'-diphosphate 5'-triphosphate <=> Guanosine 3',5'-bis(diphosphate). Guanosine 3'-diphosphate 5'-triphosphate + H2O <=> Guanosine 3',5'-bis(diphosphate) + Orthophosphate (R03409, EC 3.6.1.11, 3.6.1.40). Catalysed by exopolyphosphatase / guanosine-5'-triphosphate,3'-diphosphate pyrophosphatase: ppX (SynWH8103_02101).
- Guanosine 3',5'-bis(diphosphate) <=> GDP. Guanosine 3',5'-bis(diphosphate) + H2O <=> GDP + Diphosphate (R00336, EC 3.1.7.2). Catalysed by GTP diphosphokinase / guanosine-3',5'-bis(diphosphate) 3'-diphosphatase: SynWH8103_02665.
- GTP => 3',5'-Cyclic GMP. GTP <=> 3',5'-Cyclic GMP + Diphosphate (R00434, EC 4.6.1.1). Catalysed by adenylate cyclase: SynWH8103_02712, SynWH8103_02607.
- GTP => dGTP. dGTP + Thioredoxin disulfide + H2O <=> GTP + Thioredoxin (R02020, EC 1.17.4.2). Catalysed by ribonucleotide reductase, class II: nrdJ.
- IDP <=> ITP. ATP + IDP <=> ADP + ITP (R00722, EC 2.7.4.6). Catalysed by nucleoside-diphosphate kinase: ndk.
- ITP => IMP. ITP + H2O <=> IMP + Diphosphate (R00720, EC 3.6.1.66). Catalysed by XTP/dITP diphosphohydrolase: rdgB.
- ADP-ribose => D-Ribose 5-phosphate. ADP-ribose + H2O <=> AMP + D-Ribose 5-phosphate (R01054, EC 3.6.1.13, 3.6.1.-). Catalysed by ADP-ribose diphosphatase: nudE (SynWH8103_00238).
- alpha-D-Ribose 1-phosphate <=> D-Ribose 5-phosphate (R01057, EC 5.4.2.2). Catalysed by phosphoglucomutase: SynWH8103_02472.
- XTP => Xanthosine 5'-phosphate. XTP + H2O <=> Xanthosine 5'-phosphate + Diphosphate (R02720, EC 3.6.1.66). Catalysed by XTP/dITP diphosphohydrolase: rdgB.
- dIDP <=> dITP. ATP + dIDP <=> ADP + dITP (R03530, EC 2.7.4.6). Catalysed by nucleoside-diphosphate kinase: ndk.
- dITP => 2'-Deoxyinosine 5'-phosphate. dITP + H2O <=> 2'-Deoxyinosine 5'-phosphate + Diphosphate (R03531, EC 3.6.1.66). Catalysed by XTP/dITP diphosphohydrolase: rdgB.
- 3'-AMP => Adenosine. 3'-AMP + H2O <=> Adenosine + Orthophosphate (R01562, EC 3.1.3.6). Catalysed by 5'/3'-nucleotidase: surE.
- Guanosine 3'-phosphate => Guanosine. Guanosine 3'-phosphate + H2O <=> Guanosine + Orthophosphate (R02148, EC 3.1.3.6). Catalysed by 5'/3'-nucleotidase: surE.
- Sulfate => Adenylyl sulfate. ATP + Sulfate <=> Diphosphate + Adenylyl sulfate (R00529, EC 2.7.7.4). Catalysed by sulfate adenylyltransferase: sat (SynWH8103_00333).
- Adenylyl sulfate => 3'-Phosphoadenylyl sulfate. ATP + Adenylyl sulfate <=> ADP + 3'-Phosphoadenylyl sulfate (R00509, EC 2.7.1.25). Catalysed by adenylylsulfate kinase: cysC (SynWH8103_02622).
- Adenylyl sulfate => P1,P4-Bis(5'-adenosyl)tetraphosphate. Adenylyl sulfate + ATP <=> Sulfate + P1,P4-Bis(5'-adenosyl)tetraphosphate (R01618, EC 2.7.7.53). Catalysed by sulfate adenylyltransferase (ADP) / ATP adenylyltransferase: SynWH8103_01370.

## Modules complete in this genome
- De novo purine biosynthesis, PRPP + glutamine => IMP (M00048)
- Adenine ribonucleotide biosynthesis, IMP => ADP,ATP (M00049)
- Guanine ribonucleotide biosynthesis, IMP => GDP,GTP (M00050)
- PRPP biosynthesis, ribose-5P => PRPP (M00005)
